One subsystem of Path2Models BMID000000142464, a genome-scale metabolic model of Legionella pneumophila subsp. pneumophila (strain Philadelphia 1 / ATCC 33152 / DSM 7513): 7 reactions and 3 genes.
The model assigns no subsystems; reactions are grouped by the KEGG pathway of their KEGG reaction, so a group may be only a fragment of its pathway. Arrows are two-way because the pipeline did not curate directions.

1. alpha-D-Glucose 1-phosphate 1,6-phosphomutase, EC 5.4.2.10, 5.4.2.2, 5.4.2.5, 5.4.2.6, 5.4.2.8
   alpha-D-glucose 6-phosphate(2-) ⇌ alpha-D-glucose 1-phosphate(2-)  (intracellular)
   Genes: LPE509_00575

2. ATP:alpha-D-glucose 6-phosphotransferase, EC 2.7.1.1, 2.7.1.2
   H(+) + alpha-D-glucose 6-phosphate(2-) + ADP ⇌ ATP + alpha-D-glucose  (intracellular)
   Genes: LPE509_02803

3. alpha-D-Glucose 6-phosphate phosphohydrolase, EC 3.1.3.9
   H2O + alpha-D-glucose 6-phosphate(2-) ⇌ phosphate + alpha-D-glucose  (intracellular)
   Genes: LPE509_02803

4. ATP:D-tagatose-6-phosphate 1-phosphotransferase, EC 2.7.1.11, 2.7.1.144, 2.7.1.145, 2.7.1.56
   H(+) + D-tagatose 1,6-bisphosphate + ADP ⇌ ATP + D-tagatofuranose 6-phosphate(2-)  (intracellular)
   Genes: LPE509_01277

5. CTP:D-Tagatose 6-phosphate 1-phosphotransferase, EC 2.7.1.11
   2 H(+) + D-tagatose 1,6-bisphosphate + CDP ⇌ CTP(3-) + D-tagatofuranose 6-phosphate(2-)  (intracellular)
   Genes: LPE509_01277

6. UTP:D-Tagatose 6-phosphate 1-phosphotransferase, EC 2.7.1.11
   2 H(+) + D-tagatose 1,6-bisphosphate + UDP ⇌ UTP (3-) + D-tagatofuranose 6-phosphate(2-)  (intracellular)
   Genes: LPE509_01277

7. ITP:D-Tagatose 6-phosphate 1-phosphotransferase, EC 2.7.1.11
   2 H(+) + D-tagatose 1,6-bisphosphate + IDP ⇌ ITP(3-) + D-tagatofuranose 6-phosphate(2-)  (intracellular)
   Genes: LPE509_01277

Subsystem: Galactose metabolism